Path2Models BMID000000142019: Galactose metabolism
Organism: Deferribacter desulfuricans (strain DSM 14783 / JCM 11476 / NBRC 101012 / SSM1)
9 reactions and 7 genes.
The model assigns no subsystems; reactions are grouped by the KEGG pathway of their KEGG reaction, so a group may be only a fragment of its pathway. Arrows are two-way because the pipeline did not curate directions.

1. alpha-D-Glucose 1-phosphate 1,6-phosphomutase (MNXR34277_i), EC 5.4.2.10, 5.4.2.2, 5.4.2.5, 5.4.2.6, 5.4.2.8
   alpha-D-glucose 6-phosphate(2-) ⇌ alpha-D-glucose 1-phosphate(2-)  (intracellular)
   Genes: DEFDS_0735

2. UTP:alpha-D-glucose-1-phosphate uridylyltransferase (MNXR37123_i), EC 2.7.7.9
   H(+) + diphosphate(3-) + UDP-D-glucose(2-) ⇌ H(+) + UTP (3-) + alpha-D-glucose 1-phosphate(2-)  (intracellular)
   Genes: DEFDS_1708 or MetaCyc_GJ90_1697_MONOMER

3. UTP:D-Tagatose 6-phosphate 1-phosphotransferase (MNXR59464_i), EC 2.7.1.11
   2 H(+) + D-tagatose 1,6-bisphosphate + UDP ⇌ UTP (3-) + D-tagatofuranose 6-phosphate(2-)  (intracellular)
   Genes: DEFDS_0940

4. ATP:D-tagatose-6-phosphate 1-phosphotransferase (MNXR4173_i), EC 2.7.1.11, 2.7.1.144, 2.7.1.145, 2.7.1.56
   H(+) + D-tagatose 1,6-bisphosphate + ADP ⇌ ATP + D-tagatofuranose 6-phosphate(2-)  (intracellular)
   Genes: DEFDS_0940

5. CTP:D-Tagatose 6-phosphate 1-phosphotransferase (MNXR59463_i), EC 2.7.1.11
   2 H(+) + D-tagatose 1,6-bisphosphate + CDP ⇌ CTP(3-) + D-tagatofuranose 6-phosphate(2-)  (intracellular)
   Genes: DEFDS_0940

6. ITP:D-Tagatose 6-phosphate 1-phosphotransferase (MNXR59465_i), EC 2.7.1.11
   2 H(+) + D-tagatose 1,6-bisphosphate + IDP ⇌ ITP(3-) + D-tagatofuranose 6-phosphate(2-)  (intracellular)
   Genes: DEFDS_0940

7. ATP:alpha-D-glucose 6-phosphotransferase (MNXR14890_i), EC 2.7.1.1, 2.7.1.2
   H(+) + alpha-D-glucose 6-phosphate(2-) + ADP ⇌ ATP + alpha-D-glucose  (intracellular)
   Genes: DEFDS_1337

8. alpha-D-Glucose 6-phosphate phosphohydrolase (MNXR14892_i), EC 3.1.3.9
   H2O + alpha-D-glucose 6-phosphate(2-) ⇌ phosphate + alpha-D-glucose  (intracellular)
   Genes: DEFDS_1337

9. UDP-glucose 4-epimerase (MNXR55998_i), EC 5.1.3.2
   UDP-D-glucose(2-) ⇌ UDP-alpha-D-galactose  (intracellular)
   Genes: DEFDS_1911 or MetaCyc_GJ90_1907_MONOMER